Synthesis and degradation of ketone bodies in Methanolobus psychrophilus R15
Subsystem of Path2Models BMID000000142294, a genome-scale metabolic model of Methanolobus psychrophilus R15. It holds 2 reactions and 2 genes.
The model assigns no subsystems; reactions are grouped by the KEGG pathway of their KEGG reaction, so a group may be only a fragment of its pathway. Arrows are two-way because the pipeline did not curate directions.

1. acetyl-CoA:acetoacetyl-CoA C-acetyltransferase (thioester-hydrolysing, carboxymethyl-forming), EC 2.3.3.10, 4.1.3.5
   H(+) + CoA + (3S)-3-hydroxy-3-methylglutaryl-CoA(5-) <=> acetoacetyl-CoA(4-) + H2O + acetyl-CoA(4-)  (intracellular)
   Genes: Mpsy_1638
   KEGG R01978

2. Acetyl-CoA:acetyl-CoA C-acetyltransferase, EC 2.3.1.16, 2.3.1.9
   CoA + acetoacetyl-CoA(4-) <=> 2 acetyl-CoA(4-)  (intracellular)
   Genes: Mpsy_1639
   KEGG R00238